SRR9274813.asm1 (Gibbons-Lab/2021_microbiome_course_data): Valine, leucine and isoleucine degradation
Organism: an organism or community that the file does not name
5 reactions and 3 genes.
The model file names no subsystems; reactions are grouped by the subsystem or pathway that their identifiers have in BiGG, VMH, KEGG or MetaCyc, so a group may be only a fragment of its pathway.

1. Methylcrotonoyl-CoA carboxylase (MCCC), EC 6.4.1.4
   3-Methylbut-2-enoyl-CoA + ATP + Bicarbonate -> 3-Methylglutaconyl-CoA + ADP + H+ + Phosphate  (cytosol)
   Genes: k141_50_131 and k141_50_132

2. Methylglutaconyl-CoA hydratase (MGCH), EC 4.2.1.18
   3-Methylglutaconyl-CoA + H2O <-> Hydroxymethylglutaryl CoA  (cytosol)

3. 2-oxoisovalerate dehydrogenase (acylating; 4-methyl-2-oxopentaoate) (OIVD1r), EC 1.2.1.25
   4-Methyl-2-oxopentanoate + Coenzyme A + Nicotinamide adenine dinucleotide <-> CO2 + Isovaleryl-CoA + Nicotinamide adenine dinucleotide - reduced  (cytosol)
   Genes: k141_30_49

4. 2-oxoisovalerate dehydrogenase (acylating; 3-methyl-2-oxobutanoate) (OIVD2), EC 1.2.1.25
   3-Methyl-2-oxobutanoate + Coenzyme A + Nicotinamide adenine dinucleotide -> CO2 + Isobutyryl-CoA + Nicotinamide adenine dinucleotide - reduced  (cytosol)
   Genes: k141_30_49

5. 2-oxoisovalerate dehydrogenase (acylating; 3-methyl-2-oxopentanoate) (OIVD3), EC 1.2.1.25
   (S)-3-Methyl-2-oxopentanoate + Coenzyme A + Nicotinamide adenine dinucleotide -> 2-Methylbutanoyl-CoA + CO2 + Nicotinamide adenine dinucleotide - reduced  (cytosol)
   Genes: k141_30_49

Genes: k141_50_131, k141_50_132, k141_30_49